One subsystem of Gut microbiome atlas model msp_0135, a genome-scale metabolic model of [Clostridium] clostridioforme 2 (metagenomic species pangenome msp_0135): 21 reactions.
The model file names no subsystems; reactions are grouped by the subsystem or pathway that their identifiers have in BiGG, VMH, KEGG or MetaCyc, so a group may be only a fragment of its pathway.

- L-Arginine + H+ -> CO2 + Agmatine in the cytosol. L-Arginine carboxy-lyase (EC 4.1.1.19), no gene assigned.
- H2O + Agmatine -> Urea + Putrescine in the cytosol. Agmatine amidinohydrolase (EC 3.5.3.11), no gene assigned.
- Acetyl-CoA + Putrescine -> CoA + H+ + N-Acetylputrescine in the cytosol. Acetyl-CoA:alkane-alpha,omega-diamine N-acetyltransferase (EC 2.3.1.57), no gene assigned.
- 2-Oxoglutarate + Putrescine <-> L-Glutamate + 4-Aminobutanal in the cytosol. putrescine:2-oxoglutarate aminotransferase (EC 2.6.1.29, 2.6.1.82), no gene assigned.
- ATP + L-Glutamate + H+ <-> ADP + L-Glutamyl 5-phosphate in the cytosol. ATP:L-glutamate 5-phosphotransferase (EC 2.7.2.11), no gene assigned.
- Acetyl-CoA + L-Glutamate -> CoA + H+ + N-Acetyl-L-glutamate in the cytosol. Acetyl-CoA:L-glutamate N-acetyltransferase (EC 2.3.1.1), no gene assigned.
- L-Glutamate + N-Acetylornithine <-> Ornithine + N-Acetyl-L-glutamate in the cytosol. N2-Acetyl-L-ornithine:L-glutamate N-acetyltransferase (EC 2.3.1.35), no gene assigned.
- Ornithine + H+ -> CO2 + Putrescine in the cytosol. L-Ornithine carboxy-lyase (EC 4.1.1.17), no gene assigned.
- Ornithine + Carbamoylphosphate -> Phosphate + 2 H+ + Citrulline in the cytosol. Carbamoyl-phosphate:L-ornithine carbamoyltransferase (EC 2.1.3.3), no gene assigned.
- ATP + H+ + N-Acetyl-L-glutamate <-> ADP + n-acetylglutamyl-phosphate in the cytosol. ATP:N-acetyl-L-glutamate 5-phosphotransferase (EC 2.7.2.8), no gene assigned.
- NADP + Phosphate + 2-Acetamido-5-oxopentanoate <-> NADPH + n-acetylglutamyl-phosphate in the cytosol. N-Acetyl-L-glutamate-5-semialdehyde:NADP+ 5-oxidoreductase (EC 1.2.1.38), no gene assigned.
- 2-Oxoglutarate + N-Acetylornithine <-> L-Glutamate + 2-Acetamido-5-oxopentanoate in the cytosol. N2-Acetyl-L-ornithine:2-oxoglutarate aminotransferase (EC 2.6.1.11), no gene assigned.
- H2O + NAD + 4-Aminobutanal -> NADH + 2 H+ + GABA in the cytosol. 4-aminobutanal:NAD+ 1-oxidoreductase (EC 1.2.1.19, 1.2.1.3), no gene assigned.
- H2O + N-Acetylornithine -> Acetate + Ornithine in the cytosol. N2-Acetyl-L-ornithine amidohydrolase (EC 3.5.1.14, 3.5.1.16), no gene assigned.
- H2O + 2 H+ + N-Carbamoylputrescine -> CO2 + NH3 + Putrescine in the cytosol. N-Carbamoylputrescine amidohydrolase (EC 3.5.1.53), no gene assigned.
- NAD + L-Proline <-> NADH + H+ + 1-Pyrroline-5-carboxylate in the cytosol. L-Proline:NAD+ 5-oxidoreductase (EC 1.5.1.2), no gene assigned.
- NADP + L-Proline <-> NADPH + H+ + 1-Pyrroline-5-carboxylate in the cytosol. L-Proline:NADP+ 5-oxidoreductase (EC 1.5.1.2), no gene assigned.
- 2 H2O + ATP + N-Methylhydantoin -> ADP + Phosphate + 2 H+ + N-Carbamoylsarcosine in the cytosol. N-Methylimidazolidine-2,4-dione amidohydrolase (ATP-hydrolysing) (EC 3.5.2.14), no gene assigned.
- NAD + trans-4-Hydroxy-L-proline <-> NADH + H+ + 3-Hydroxy-L-1-pyrroline-5-carboxylate in the cytosol. trans-4-Hydroxy-L-proline:NAD+ 5-oxidoreductase (EC 1.5.1.2, 1.5.1.12), no gene assigned.
- NADP + trans-4-Hydroxy-L-proline <-> NADPH + H+ + 3-Hydroxy-L-1-pyrroline-5-carboxylate in the cytosol. trans-4-Hydroxy-L-proline:NADP+ 5-oxidoreductase (EC 1.5.1.2, 1.5.1.12), no gene assigned.
- D-Aspartate + 4-Hydroxy-2-oxoglutarate <-> Oxaloacetate + 4-Hydroxy-L-glutamate in the cytosol. D-Aspartate:2-oxoglutarate aminotransferase (EC 2.6.1.21), no gene assigned.

Subsystem: Arginine and proline metabolism